One subsystem of SRR9220304.asm1 (Gibbons-Lab/2021_microbiome_course_data), a genome-scale metabolic model of an organism or community that the file does not name: 4 reactions and 1 gene.
The model file names no subsystems; reactions are grouped by the subsystem or pathway that their identifiers have in BiGG, VMH, KEGG or MetaCyc, so a group may be only a fragment of its pathway.

1. Fatty acid biosynthesis (n-C14:1)
   Dodecanoyl-ACP (n-C12:0ACP) + 2 H+ + Malonyl-[acyl-carrier protein] + NADPH => Acyl carrier protein + CO2 + H2O + NADP+ + Cis-tetradec-7-enoyl-[acyl-carrier protein] (n-C14:1)  (cytosol)

2. B-ketoacyl synthetase (octadecanoate), EC 2.3.1.41
   Acetyl-CoA + 23 H+ + 8 Malonyl CoA + 16 NADPH => 8 CO2 + 9 CoA + 7 H2O + 16 NADP+ + Octadecanoate (n-C18:0)  (cytosol)
   Genes: k141_41_27

3. B-ketoacyl synthetase (n-C18:1)
   Acetyl-CoA + 22 H+ + 8 Malonyl CoA + 15 NADPH => 8 CO2 + 9 CoA + 7 H2O + 15 NADP+ + Octadecenoate (n-C18:1)  (cytosol)
   Genes: k141_41_27

4. B-ketoacyl synthetase (n-C16:1)
   Acetyl-CoA + 19 H+ + 7 Malonyl CoA + 13 NADPH => 7 CO2 + 8 CoA + 6 H2O + Hexadecenoate (n-C16:1) + 13 NADP+  (cytosol)
   Genes: k141_41_27

Subsystem: Fatty acid synthesis